Cardiolipin Biosynthesis CL(a-13:0/a-15:0/a-15:0/a-15:0)[rac] (SMP0590642)

Organism: Rattus norvegicus
Category: Metabolite Pathway / Metabolic
Propagated by homology from SMP0359687

Summary
Cardiolipin (CL) is an important component of the inner mitochondrial membrane where it constitutes about 20% of the total lipid composition. It is essential for the optimal function of numerous enzymes that are involved in mitochondrial energy metabolism (Wikipedia). Cardiolipin biosynthesis occurs mainly in the mitochondria, but there also exists an alternative synthesis route for CDP-diacylglycerol that takes place in the endoplasmic reticulum. This second route may supplement this pathway. All membrane-localized enzymes are coloured dark green in the image. First, dihydroxyacetone phosphate (or glycerone phosphate) from glycolysis is used by the cytosolic enzyme glycerol-3-phosphate dehydrogenase [NAD(+)] to synthesize sn-glycerol 3-phosphate. Second, the mitochondrial outer membrane enzyme glycerol-3-phosphate acyltransferase esterifies an acyl-group to the sn-1 position of sn-glycerol 3-phosphate to form 1-acyl-sn-glycerol 3-phosphate (lysophosphatidic acid or LPA). Third, the enzyme 1-acyl-sn-glycerol-3-phosphate acyltransferase converts LPA into phosphatidic acid (PA or 1,2-diacyl-sn-glycerol 3-phosphate) by esterifying an acyl-group to the sn-2 position of the glycerol backbone. PA is then transferred to the inner mitochondrial membrane to continue cardiolipin synthesis. Fourth, magnesium-dependent phosphatidate cytidylyltransferase catalyzes the conversion of PA into CDP-diacylglycerol. Fifth, CDP-diacylglycerol--glycerol-3-phosphate 3-phosphatidyltransferase synthesizes phosphatidylglycerophosphate (PGP). Sixth, phosphatidylglycerophosphatase and protein-tyrosine phosphatase dephosphorylates PGP to form phosphatidylglycerol (PG). Last, cardiolipin synthase catalyzes the synthesis of cardiolipin by transferring a phosphatidyl group from a second CDP-diacylglycerol to PG. It requires a divalent metal cation cofactor.

References
PMID 15057822, PMID 22673903, PMID 15489334, PMID 15632090